# Fatty acid metabolism - Tateyamaria sp. SN6-1
KEGG pathway taty01212
Organism: Tateyamaria sp. SN6-1 (Prokaryotes > Bacteria > Alphaproteobacteria > Tateyamaria)
Genes are placed on KEGG's reference pathway by orthology. The organism may not use every step.
Only part of this genome's gene assignments is listed here.
Class: Pathway map

Fatty acid biosynthesis, elongation (module M00083, complete in this genome)
1) Acetyl-[acyl-carrier protein] + Malonyl-[acyl-carrier protein] => Acetoacetyl-[acp]. Acetyl-[acyl-carrier protein] + Malonyl-[acyl-carrier protein] <=> Acetoacetyl-[acp] + CO2 + Acyl-carrier protein (R04355, EC 2.3.1.179, 2.3.1.41). Catalysed by 3-oxoacyl-[acyl-carrier-protein] synthase I: fabB (ACERHN_05235); 3-oxoacyl-[acyl-carrier-protein] synthase II: fabF (ACERHN_17195).
2) Acetoacetyl-[acp] => (3R)-3-Hydroxybutanoyl-[acyl-carrier protein]. Reaction R04533.
3) (3R)-3-Hydroxybutanoyl-[acyl-carrier protein] => But-2-enoyl-[acyl-carrier protein]. (3R)-3-Hydroxybutanoyl-[acyl-carrier protein] <=> But-2-enoyl-[acyl-carrier protein] + H2O (R04428, EC 4.2.1.59). Catalysed by 3-hydroxyacyl-[acyl-carrier protein] dehydratase / trans-2-decenoyl-[acyl-carrier protein] isomerase: fabA (ACERHN_05225).
4) But-2-enoyl-[acyl-carrier protein] => Butyryl-[acp]. Reaction R04429 or R04430.
5) Butyryl-[acp] + Malonyl-[acyl-carrier protein] => 3-Oxohexanoyl-[acp]. Butyryl-[acp] + Malonyl-[acyl-carrier protein] <=> 3-Oxohexanoyl-[acp] + CO2 + Acyl-carrier protein (R04952, EC 2.3.1.179, 2.3.1.41). Catalysed by 3-oxoacyl-[acyl-carrier-protein] synthase I: fabB; 3-oxoacyl-[acyl-carrier-protein] synthase II: fabF.
6) 3-Oxohexanoyl-[acp] => (3R)-3-Hydroxyhexanoyl-[acyl-carrier protein]. Reaction R04953.
7) (3R)-3-Hydroxyhexanoyl-[acyl-carrier protein] => trans-Hex-2-enoyl-[acp]. (3R)-3-Hydroxyhexanoyl-[acyl-carrier protein] <=> trans-Hex-2-enoyl-[acp] + H2O (R04954, EC 4.2.1.59). Catalysed by 3-hydroxyacyl-[acyl-carrier protein] dehydratase / trans-2-decenoyl-[acyl-carrier protein] isomerase: fabA.
8) trans-Hex-2-enoyl-[acp] => Hexanoyl-[acp]. Reaction R04955 or R04956.
9) Hexanoyl-[acp] + Malonyl-[acyl-carrier protein] => 3-Oxooctanoyl-[acp]. Hexanoyl-[acp] + Malonyl-[acyl-carrier protein] <=> 3-Oxooctanoyl-[acp] + CO2 + Acyl-carrier protein (R04957, EC 2.3.1.179, 2.3.1.41). Catalysed by 3-oxoacyl-[acyl-carrier-protein] synthase I: fabB; 3-oxoacyl-[acyl-carrier-protein] synthase II: fabF.
10) 3-Oxooctanoyl-[acp] => (3R)-3-Hydroxyoctanoyl-[acyl-carrier protein]. Reaction R04536.
11) (3R)-3-Hydroxyoctanoyl-[acyl-carrier protein] => trans-Oct-2-enoyl-[acp]. (3R)-3-Hydroxyoctanoyl-[acyl-carrier protein] <=> trans-Oct-2-enoyl-[acp] + H2O (R04537, EC 4.2.1.59). Catalysed by 3-hydroxyacyl-[acyl-carrier protein] dehydratase / trans-2-decenoyl-[acyl-carrier protein] isomerase: fabA.
12) trans-Oct-2-enoyl-[acp] => Octanoyl-[acp]. Reaction R04958 or R04959.
13) Octanoyl-[acp] + Malonyl-[acyl-carrier protein] => 3-Oxodecanoyl-[acp]. Octanoyl-[acp] + Malonyl-[acyl-carrier protein] <=> 3-Oxodecanoyl-[acp] + CO2 + Acyl-carrier protein (R04960, EC 2.3.1.179, 2.3.1.41). Catalysed by 3-oxoacyl-[acyl-carrier-protein] synthase I: fabB; 3-oxoacyl-[acyl-carrier-protein] synthase II: fabF.
14) 3-Oxodecanoyl-[acp] => (3R)-3-Hydroxydecanoyl-[acyl-carrier protein]. Reaction R04534.
15) (3R)-3-Hydroxydecanoyl-[acyl-carrier protein] => trans-Dec-2-enoyl-[acp]. (3R)-3-Hydroxydecanoyl-[acyl-carrier protein] <=> trans-Dec-2-enoyl-[acp] + H2O (R04535, EC 4.2.1.59). Catalysed by 3-hydroxyacyl-[acyl-carrier protein] dehydratase / trans-2-decenoyl-[acyl-carrier protein] isomerase: fabA.
16) trans-Dec-2-enoyl-[acp] => Decanoyl-[acp]. Reaction R04961 or R04962.
17) Decanoyl-[acp] + Malonyl-[acyl-carrier protein] => 3-Oxododecanoyl-[acp]. Decanoyl-[acp] + Malonyl-[acyl-carrier protein] <=> 3-Oxododecanoyl-[acp] + CO2 + Acyl-carrier protein (R04963, EC 2.3.1.179, 2.3.1.41). Catalysed by 3-oxoacyl-[acyl-carrier-protein] synthase I: fabB; 3-oxoacyl-[acyl-carrier-protein] synthase II: fabF.
18) 3-Oxododecanoyl-[acp] => (3R)-3-Hydroxydodecanoyl-[acyl-carrier protein]. Reaction R04964.
19) (3R)-3-Hydroxydodecanoyl-[acyl-carrier protein] => trans-Dodec-2-enoyl-[acp]. (3R)-3-Hydroxydodecanoyl-[acyl-carrier protein] <=> trans-Dodec-2-enoyl-[acp] + H2O (R04965, EC 4.2.1.59). Catalysed by 3-hydroxyacyl-[acyl-carrier protein] dehydratase / trans-2-decenoyl-[acyl-carrier protein] isomerase: fabA.
20) trans-Dodec-2-enoyl-[acp] => Dodecanoyl-[acyl-carrier protein]. Reaction R04724 or R04725.
21) Dodecanoyl-[acyl-carrier protein] + Malonyl-[acyl-carrier protein] => 3-Oxotetradecanoyl-[acp]. Dodecanoyl-[acyl-carrier protein] + Malonyl-[acyl-carrier protein] <=> 3-Oxotetradecanoyl-[acp] + CO2 + Acyl-carrier protein (R04726, EC 2.3.1.179, 2.3.1.41). Catalysed by 3-oxoacyl-[acyl-carrier-protein] synthase I: fabB; 3-oxoacyl-[acyl-carrier-protein] synthase II: fabF.
22) 3-Oxotetradecanoyl-[acp] => (3R)-3-Hydroxytetradecanoyl-[acyl-carrier protein]. Reaction R04566.
23) (3R)-3-Hydroxytetradecanoyl-[acyl-carrier protein] => trans-Tetradec-2-enoyl-[acp]. (3R)-3-Hydroxytetradecanoyl-[acyl-carrier protein] <=> trans-Tetradec-2-enoyl-[acp] + H2O (R04568, EC 4.2.1.59). Catalysed by 3-hydroxyacyl-[acyl-carrier protein] dehydratase / trans-2-decenoyl-[acyl-carrier protein] isomerase: fabA.
24) trans-Tetradec-2-enoyl-[acp] => Tetradecanoyl-[acp]. Reaction R04966 or R04967.
25) Tetradecanoyl-[acp] + Malonyl-[acyl-carrier protein] => 3-Oxohexadecanoyl-[acp]. Tetradecanoyl-[acp] + Malonyl-[acyl-carrier protein] <=> 3-Oxohexadecanoyl-[acp] + CO2 + Acyl-carrier protein (R04968, EC 2.3.1.179, 2.3.1.41). Catalysed by 3-oxoacyl-[acyl-carrier-protein] synthase I: fabB; 3-oxoacyl-[acyl-carrier-protein] synthase II: fabF.
26) 3-Oxohexadecanoyl-[acp] => (3R)-3-Hydroxypalmitoyl-[acyl-carrier protein]. Reaction R04543.
27) (3R)-3-Hydroxypalmitoyl-[acyl-carrier protein] => trans-Hexadec-2-enoyl-[acp]. (3R)-3-Hydroxypalmitoyl-[acyl-carrier protein] <=> trans-Hexadec-2-enoyl-[acp] + H2O (R04544, EC 4.2.1.59). Catalysed by 3-hydroxyacyl-[acyl-carrier protein] dehydratase / trans-2-decenoyl-[acyl-carrier protein] isomerase: fabA.
28) trans-Hexadec-2-enoyl-[acp] => Hexadecanoyl-[acp]. Reaction R04969 or R04970.

Further reactions
* Acetyl-CoA => Malonyl-CoA. ATP + Acetyl-CoA + HCO3- <=> ADP + Orthophosphate + Malonyl-CoA (R00742, EC 6.4.1.2). Catalysed by acetyl-CoA carboxylase, biotin carboxylase subunit: accC (ACERHN_16495); acetyl-CoA carboxylase carboxyl transferase subunit beta: accD (ACERHN_11375); acetyl-CoA carboxylase biotin carboxyl carrier protein: accB (ACERHN_16500).
* Hexadecanoyl-[acp] => 3-Oxostearoyl-[acp]. Hexadecanoyl-[acp] + Malonyl-[acyl-carrier protein] <=> 3-Oxostearoyl-[acp] + Acyl-carrier protein + CO2 (R07762, EC 2.3.1.179, 2.3.1.41). Catalysed by 3-oxoacyl-[acyl-carrier-protein] synthase I: fabB; 3-oxoacyl-[acyl-carrier-protein] synthase II: fabF.

Modules complete in this genome
* Fatty acid biosynthesis, elongation (M00083)
